AGORA2 Escherichia coli DEC4B: Glycerophospholipid metabolism (part 2 of 2)
Organism: Escherichia coli DEC4B
198 reactions and 73 genes.

- CTP + H+ + 1,2-diisotetradecanoyl-sn-glycerol 3-phosphate (12-methyl-tridecanoyl, iso-C14) → CDP-1,2-diisotetradecanoylglycerol (12-methyl-tridecanoyl, iso-C14) + Diphosphate in the cytosol. isotetradecanoyl-phosphatidate cytidylyltransferase (EC 2.7.7.41), encoded by WP_000922446.1 or BC31_RS17755 or BC31_RS25610.
- CDP-1,2-diisotetradecanoylglycerol (12-methyl-tridecanoyl, iso-C14) + Glycerol 3-phosphate → CMP + H+ + Phosphatidylglycerophosphate (12-methyltridecanoyl, iso-C14) in the cytosol. isotetradecanoyl-CDPdiacylglycerolsn-glycerol-3-phosphate 3-phosphatidyltransferase (EC 2.7.8.5), encoded by BC31_RS15125 or WP_001160187.1 or BC31_RS17750.
- H2O + Phosphatidylglycerophosphate (12-methyltridecanoyl, iso-C14) → Phosphatidylglycerol (12-methyltridecanoyl, iso-C14) + phosphate in the cytosol. isotetradecanoyl-Phosphatidylglycerophosphate phosphohydrolase (EC 3.1.3.27), encoded by (BC31_RS24425 or WP_000154043.1) or (WP_001256538.1 or BC31_RS17335).
- CDP-1,2-diisotetradecanoylglycerol (12-methyl-tridecanoyl, iso-C14) + L-serine → CMP + H+ + Phosphatidylserine (12-methyl-tridecanoyl, iso-C14) in the cytosol. isotetradecanoyl-CDPdiacylglycerol-serine O-phosphatidyltransferase (EC 2.7.8.8), encoded by BC31_RS10895.
- H+ + Phosphatidylserine (12-methyl-tridecanoyl, iso-C14) → CO2 + Phosphatidylethanolamine (12-methyl-tridecanoyl, iso-C14) in the cytosol. isotetradecanoyl-phosphatidylserine decarboxylase (EC 4.1.1.65), encoded by BC31_RS02570.
- Glycerol 3-phosphate + H+ + fa3coa,Iso-C15:0 CoA Isopentadecanoyl-CoA → 1-isopentadecanoyl-sn-glycerol 3-phosphate (13-methyl-tetradecanoyl, iso-C15) + CoA in the cytosol. isopentadecanoyl-glycerol-3-phosphate O-acyltransferase (EC 2.3.1.15), encoded by (WP_001272796.1 or BC31_RS03255) or (BC31_RS20145 and BC31_RS08750).
- 1-isopentadecanoyl-sn-glycerol 3-phosphate (13-methyl-tetradecanoyl, iso-C15) + fa3coa,Iso-C15:0 CoA Isopentadecanoyl-CoA → CoA + H+ + 1,2-diisopentadecanoyl-sn-glycerol 3-phosphate (13-methyl-tetradecanoyl, iso-C15) in the cytosol. isopentadecanoyl-1-acylglycerol-3-phosphate O-acyltransferase (EC 2.3.1.51), encoded by WP_000965712.1 or BC31_RS08940.
- CTP + H+ + 1,2-diisopentadecanoyl-sn-glycerol 3-phosphate (13-methyl-tetradecanoyl, iso-C15) → CDP-1,2-diisopentadecanoylglycerol (13-methyl-tetradecanoyl, iso-C15) + Diphosphate in the cytosol. isopentadecanoyl-phosphatidate cytidylyltransferase (EC 2.7.7.41), encoded by BC31_RS25610 or BC31_RS17755 or WP_000922446.1.
- CDP-1,2-diisopentadecanoylglycerol (13-methyl-tetradecanoyl, iso-C15) + Glycerol 3-phosphate → CMP + H+ + Phosphatidylglycerophosphate (13-methyltetradecanoyl, iso-C15) in the cytosol. isopentadecanoyl-CDPdiacylglycerolsn-glycerol-3-phosphate 3-phosphatidyltransferase (EC 2.7.8.5), encoded by WP_001160187.1 or BC31_RS17750 or BC31_RS15125.
- H2O + Phosphatidylglycerophosphate (13-methyltetradecanoyl, iso-C15) → Phosphatidylglycerol (13-methyltetradecanoyl, iso-C15) + phosphate in the cytosol. isopentadecanoyl-Phosphatidylglycerophosphate phosphohydrolase (EC 3.1.3.27), encoded by (BC31_RS24425 or WP_000154043.1) or (BC31_RS17335 or WP_001256538.1).
- CDP-1,2-diisopentadecanoylglycerol (13-methyl-tetradecanoyl, iso-C15) + L-serine → CMP + H+ + Phosphatidylserine (13-methyl-tetradecanoyl, iso-C15) in the cytosol. isopentadecanoyl-CDPdiacylglycerol-serine O-phosphatidyltransferase (EC 2.7.8.8), encoded by BC31_RS10895.
- H+ + Phosphatidylserine (13-methyl-tetradecanoyl, iso-C15) → CO2 + Phosphatidylethanolamine (13-methyl-tetradecanoyl, iso-C15) in the cytosol. isopentadecanoyl-phosphatidylserine decarboxylase (EC 4.1.1.65), encoded by BC31_RS02570.
- Glycerol 3-phosphate + H+ + fa6coa,Iso-C16:0 CoA Isohexadecanoyl-CoA → 1-isohexadecanoyl-sn-glycerol 3-phosphate (14-methyl-pentadecanoyl, iso-C16) + CoA in the cytosol. isohexadecanoyl-glycerol-3-phosphate O-acyltransferase (EC 2.3.1.15), encoded by (BC31_RS03255 or WP_001272796.1) or (BC31_RS20145 and BC31_RS08750).
- 1-isohexadecanoyl-sn-glycerol 3-phosphate (14-methyl-pentadecanoyl, iso-C16) + fa6coa,Iso-C16:0 CoA Isohexadecanoyl-CoA → CoA + H+ + 1,2-diisohexadecanoyl-sn-glycerol 3-phosphate (14-methyl-pentadecanoyl, iso-C16) in the cytosol. isohexadecanoyl-1-acylglycerol-3-phosphate O-acyltransferase (EC 2.3.1.51), encoded by BC31_RS08940 or WP_000965712.1.
- CTP + H+ + 1,2-diisohexadecanoyl-sn-glycerol 3-phosphate (14-methyl-pentadecanoyl, iso-C16) → CDP-1,2-diisohexadecanoylglycerol (14-methyl-pentadecanoyl, iso-C16) + Diphosphate in the cytosol. isohexadecanoyl-phosphatidate cytidylyltransferase (EC 2.7.7.41), encoded by BC31_RS25610 or BC31_RS17755 or WP_000922446.1.
- CDP-1,2-diisohexadecanoylglycerol (14-methyl-pentadecanoyl, iso-C16) + Glycerol 3-phosphate → CMP + H+ + Phosphatidylglycerophosphate (14-methylpentadecanoyl, iso-C16) in the cytosol. isohexadecanoyl-CDPdiacylglycerolsn-glycerol-3-phosphate 3-phosphatidyltransferase (EC 2.7.8.5), encoded by BC31_RS15125 or BC31_RS17750 or WP_001160187.1.
- H2O + Phosphatidylglycerophosphate (14-methylpentadecanoyl, iso-C16) → Phosphatidylglycerol (14-methylpentadecanoyl, iso-C16) + phosphate in the cytosol. isohexadecanoyl-Phosphatidylglycerophosphate phosphohydrolase (EC 3.1.3.27), encoded by (WP_000154043.1 or BC31_RS24425) or (BC31_RS17335 or WP_001256538.1).
- CDP-1,2-diisohexadecanoylglycerol (14-methyl-pentadecanoyl, iso-C16) + L-serine → CMP + H+ + Phosphatidylserine (14-methyl-pentadecanoyl, iso-C16) in the cytosol. isohexadecanoyl-CDPdiacylglycerol-serine O-phosphatidyltransferase (EC 2.7.8.8), encoded by BC31_RS10895.
- H+ + Phosphatidylserine (14-methyl-pentadecanoyl, iso-C16) → CO2 + Phosphatidylethanolamine (14-methyl-pentadecanoyl, iso-C16) in the cytosol. isohexadecanoyl-phosphatidylserine decarboxylase (EC 4.1.1.65), encoded by BC31_RS02570.
- Glycerol 3-phosphate + fa11coa, Iso-C17:0 CoA Isoheptadecanoyl-CoA → 1-isoheptadecanoyl-sn-glycerol 3-phosphate (15-methyl-hexadecanoyl, iso-C17) + CoA in the cytosol. isoheptadecanoyl-glycerol-3-phosphate O-acyltransferase (EC 2.3.1.15), encoded by (WP_001272796.1 or BC31_RS03255) or (BC31_RS08750 and BC31_RS20145).
- 1-isoheptadecanoyl-sn-glycerol 3-phosphate (15-methyl-hexadecanoyl, iso-C17) + fa11coa, Iso-C17:0 CoA Isoheptadecanoyl-CoA → CoA + 1,2-diisoheptadecanoyl-sn-glycerol 3-phosphate (15-methyl-hexadecanoyl, iso-C17) in the cytosol. isoheptadecanoyl-1-acylglycerol-3-phosphate O-acyltransferase (EC 2.3.1.51), encoded by WP_000965712.1 or BC31_RS08940.
- CTP + H+ + 1,2-diisoheptadecanoyl-sn-glycerol 3-phosphate (15-methyl-hexadecanoyl, iso-C17) → CDP-1,2-diisoheptadecanoylglycerol (15-methyl-hexadecanoyl, iso-C17) + Diphosphate in the cytosol. isoheptadecanoyl-phosphatidate cytidylyltransferase (EC 2.7.7.41), encoded by BC31_RS25610 or BC31_RS17755 or WP_000922446.1.
- CDP-1,2-diisoheptadecanoylglycerol (15-methyl-hexadecanoyl, iso-C17) + Glycerol 3-phosphate → CMP + H+ + Phosphatidylglycerophosphate (15-methyl-hexadecanoyl, iso-C17) in the cytosol. isoheptadecanoyl-CDPdiacylglycerolsn-glycerol-3-phosphate 3-phosphatidyltransferase (EC 2.7.8.5), encoded by BC31_RS15125 or BC31_RS17750 or WP_001160187.1.
- H2O + Phosphatidylglycerophosphate (15-methyl-hexadecanoyl, iso-C17) → Phosphatidylglycerol (15-methyl-hexadecanoyl, iso-C17) + phosphate in the cytosol. isoheptadecanoyl-Phosphatidylglycerophosphate phosphohydrolase (EC 3.1.3.27), encoded by (WP_000154043.1 or BC31_RS24425) or (WP_001256538.1 or BC31_RS17335).
- CDP-1,2-diisoheptadecanoylglycerol (15-methyl-hexadecanoyl, iso-C17) + L-serine → CMP + H+ + Phosphatidylserine (15-methyl-hexadecanoyl, iso-C17) in the cytosol. isoheptadecanoyl-CDPdiacylglycerol-serine O-phosphatidyltransferase (EC 2.7.8.8), encoded by BC31_RS10895.
- H+ + Phosphatidylserine (15-methyl-hexadecanoyl, iso-C17) → CO2 + Phosphatidylethanolamine (15-methyl-hexadecanoyl, iso-C17) in the cytosol. isoheptadecanoyl-phosphatidylserine decarboxylase (EC 4.1.1.65), encoded by BC31_RS02570.
- Glycerol 3-phosphate + NAD+ ⇌ Dihydroxyacetone phosphate + H+ + NADH in the cytosol. Glycerol-3-Phosphate Dehydrogenase (NAD) (EC 1.1.1.94), encoded by BC31_RS06050 or BC31_RS06050.
- Dihydroxyacetone phosphate + H2O → glycerone + phosphate in the cytosol. Alkaline Phosphatase (EC 3.1.3.1), encoded by (BC31_RS24605 or WP_001301493.1) or (WP_000114286.1 or WP_000985542.1).
- Acyl coenzyme A + Dihydroxyacetone phosphate ⇌ 1-acylglycerone 3-phosphate(2-) + CoA + H+ in the cytosol. Acyl-CoA:glycerone-phosphate O-acyltransferase, encoded by WP_001122786.1 or BC31_RS03440.
- Glycerol 3-phosphate + NADP+ → Dihydroxyacetone phosphate + H+ + NADPH in the cytosol. glycerol-3-phosphate dehydrogenase (NADP) (EC 1.1.1.94), encoded by BC31_RS06050 or BC31_RS06050.
- Glycerol 3-phosphate + Ubiquinone-8 → Dihydroxyacetone phosphate + Ubiquinol-8 in the cytosol. glycerol-3-phosphate dehydrogenase (ubiquinone-8) (EC 1.1.99.5), encoded by WP_000448121.1.
- Glycerol 3-phosphate + Menaquinone 8 → Dihydroxyacetone phosphate + Menaquinol 8 in the cytosol. glycerol-3-phosphate dehydrogenase (menaquinone-8) (EC 1.1.99.5), encoded by BC31_RS07115 or ((WP_000857257.1 or BC31_RS12795) and (BC31_RS12790 or WP_001209872.1)).
- 2-Demethylmenaquinone 8 + Glycerol 3-phosphate → 2-Demethylmenaquinol 8 + Dihydroxyacetone phosphate in the cytosol. glycerol-3-phosphate dehydrogenase (demethylmenaquinone-8) (EC 1.1.99.5), encoded by BC31_RS07115 or ((BC31_RS12790 or WP_001209872.1) and (WP_000857257.1 or BC31_RS12795)).
- FAD + Glycerol 3-phosphate → Dihydroxyacetone phosphate + FADH2 in the cytosol. glycerol 3 phosphate dehydrogenase FAD irreversible, encoded by (BC31_RS12790 or WP_001209872.1) or BC31_RS07115 or (WP_000857257.1 or BC31_RS12795) or WP_000448121.1.
- Glycerol + NADP+ ⇌ D-Glyceraldehyde + H+ + NADPH in the cytosol. Glycerol:NADP+ Oxidoreductase (EC 1.1.1.72), encoded by WP_001186359.1.
- CDP-1,2-ditetradecanoylglycerol + L-serine → CMP + H+ + phosphatidylserine (ditetradecanoyl, n-C14:0) in the cytosol. Phosphatidylserine syntase (n-C14:0) (EC 2.7.8.8), encoded by BC31_RS10895.
- H+ + phosphatidylserine (ditetradecanoyl, n-C14:0) → CO2 + phosphatidylethanolamine (ditetradecanoyl, n-C14:0) in the cytosol. Phosphatidylserine decarboxylase (n-C14:0) (EC 4.1.1.65), encoded by BC31_RS02570.
- N-Acyl-L-amino acid + H2O ⇌ R total + H+ + L-2-Amino acid in the cytosol. N-Acyl-L-amino-acid amidohydrolase, encoded by WP_001277793.1.
- ATP + CoA + Pimelate → AMP + Pimeloyl-CoA + Diphosphate in the cytosol. 6-carboxyhexanoate-CoA ligase (EC 6.2.1.14), no gene assigned.
- 1,2-Diacyl-sn-glycerol (didodecanoyl, n-C12:0) + ATP → ADP + H+ + 1,2-didodecanoyl-sn-glycerol 3-phosphate in the cytosol. diacylglycerol kinase (n-C12:0) (EC 2.7.1.107), encoded by WP_000024297.1 or BC31_RS20655 or BC31_RS03250 or WP_000002907.1.
- 1,2-Diacyl-sn-glycerol (ditetradecanoyl, n-C14:0) + ATP → ADP + H+ + 1,2-ditetradecanoyl-sn-glycerol 3-phosphate in the cytosol. diacylglycerol kinase (n-C14:0) (EC 2.7.1.107), encoded by WP_000002907.1 or BC31_RS20655 or BC31_RS03250 or WP_000024297.1.
- 1,2-Diacyl-sn-glycerol (ditetradec-7-enoyl, n-C14:1) + ATP → ADP + H+ + 1,2-ditetradec-7-enoyl-sn-glycerol 3-phosphate in the cytosol. diacylglycerol kinase (n-C14:1) (EC 2.7.1.107), encoded by WP_000002907.1 or WP_000024297.1 or BC31_RS20655 or BC31_RS03250.
- 1,2-Diacyl-sn-glycerol (dihexadecanoyl, n-C16:0) + ATP → ADP + H+ + 1,2-dihexadecanoyl-sn-glycerol 3-phosphate in the cytosol. diacylglycerol kinase (n-C16:0) (EC 2.7.1.107), encoded by WP_000002907.1 or WP_000024297.1 or BC31_RS20655 or BC31_RS03250.
- 1,2-Diacyl-sn-glycerol (dihexadec-9-enoyl, n-C16:1) + ATP → ADP + H+ + 1,2-dihexadec-9-enoyl-sn-glycerol 3-phosphate in the cytosol. diacylglycerol kinase (n-C16:1) (EC 2.7.1.107), encoded by BC31_RS03250 or BC31_RS20655 or WP_000024297.1 or WP_000002907.1.
- 1,2-Diacyl-sn-glycerol (dioctadecanoyl, n-C18:0) + ATP → ADP + H+ + 1,2-dioctadecanoyl-sn-glycerol 3-phosphate in the cytosol. diacylglycerol kinase (n-C18:0) (EC 2.7.1.107), encoded by WP_000024297.1 or BC31_RS20655 or BC31_RS03250 or WP_000002907.1.
- 1,2-Diacyl-sn-glycerol (dioctadec-11-enoyl, n-C18:1) + ATP → ADP + H+ + 1,2-dioctadec-11-enoyl-sn-glycerol 3-phosphate in the cytosol. diacylglycerol kinase (n-C18:1) (EC 2.7.1.107), encoded by WP_000002907.1 or WP_000024297.1 or BC31_RS20655 or BC31_RS03250.
- (2-Aminoethyl)phosphonate + CTP + H+ → CMP-2-aminoethylphosphonate + Diphosphate in the cytosol. Ethanolamine-Phosphate Cytidylyltransferase (EC 2.7.7.14), encoded by BC31_RS23425.
- sn-Glycero-3-phosphocholine + H2O → Choline + Glycerol 3-phosphate + H+ in the cytosol. Glycerophosphodiester Phosphodiesterase (Glycerophosphocholine) (EC 3.1.4.2, 3.1.4.46), encoded by (WP_000779084.1 or BC31_RS07005 or WP_000073575.1) or BC31_RS12805.
- Choline + NADP+ ⇌ betaine aldehyde + H+ + NADPH in the cytosol. Choline dehydrogenase (NADP), encoded by BC31_RS18075 or BC31_RS06140 or BC31_RS24870 or BC31_RS00720 or BC31_RS02085.
- cholesterol + Phosphatidylcholine → lysophosphatidylcholine + cholesterol ester in the cytosol. Phosphatidylcholine:Sterol O-Acyltransferase (EC 2.3.1.43), encoded by BC31_RS22550 or WP_000118816.1.
- 2-Acyl-Sn-Glycero-3-Phosphocholine ⇌ lysophosphatidylcholine in the cytosol. Lysolecithin 2,3-acylmutase, encoded by BC31_RS08175 or WP_000071140.1.
- 1,2-Dianteisoheptadecanoyl-sn-glycerol + ATP → ADP + H+ + 1,2-dianteisoheptadecanoyl-sn-glycerol 3-phosphate (14-methyl-hexadecanoyl, anteiso-C17) in the cytosol. anteisoheptadecanoyl-Diacylglycerol kinase (EC 2.7.1.107), encoded by BC31_RS03250 or BC31_RS20655 or WP_000024297.1 or WP_000002907.1.
- 1,2-Dianteisopentadecanoyl-sn-glycerol + ATP → ADP + H+ + 1,2-dianteisopentadecanoyl-sn-glycerol 3-phosphate (12-methyl-tetradecanoyl, anteiso-C15) in the cytosol. anteisopentadecanoyl-Diacylglycerol kinase (EC 2.7.1.107), encoded by WP_000002907.1 or WP_000024297.1 or BC31_RS20655 or BC31_RS03250.
- 1,2-Diisoheptadecanoyl-sn-glycerol + ATP → ADP + H+ + 1,2-diisoheptadecanoyl-sn-glycerol 3-phosphate (15-methyl-hexadecanoyl, iso-C17) in the cytosol. isoheptadecanoyl-Diacylglycerol kinase (EC 2.7.1.107), encoded by WP_000002907.1 or WP_000024297.1 or BC31_RS20655 or BC31_RS03250.
- 1,2-Diisohexadecanoyl-sn-glycerol + ATP → ADP + H+ + 1,2-diisohexadecanoyl-sn-glycerol 3-phosphate (14-methyl-pentadecanoyl, iso-C16) in the cytosol. isohexadecanoyl-Diacylglycerol kinase (EC 2.7.1.107), encoded by WP_000002907.1 or BC31_RS20655 or BC31_RS03250 or WP_000024297.1.
- 1,2-Diisopentadecanoyl-sn-glycerol + ATP → ADP + H+ + 1,2-diisopentadecanoyl-sn-glycerol 3-phosphate (13-methyl-tetradecanoyl, iso-C15) in the cytosol. isopentadecanoyl-Diacylglycerol kinase (EC 2.7.1.107), encoded by WP_000024297.1 or BC31_RS03250 or BC31_RS20655 or WP_000002907.1.
- 1,2-Diisotetradecanoyl-sn-glycerol + ATP → ADP + H+ + 1,2-diisotetradecanoyl-sn-glycerol 3-phosphate (12-methyl-tridecanoyl, iso-C14) in the cytosol. isotetradecanoyl-Diacylglycerol kinase (EC 2.7.1.107), encoded by WP_000024297.1 or BC31_RS20655 or BC31_RS03250 or WP_000002907.1.
- 1-Acyl-sn-glycero-3-phosphoethanolamine (n-C12:0) + H2O → laurate + sn-Glycero-3-phosphoethanolamine + H+ in the cytosol. Lysophospholipase L1 (2-acylglycerophosphoethanolamine, n-C12:0) (EC 3.1.1.5), encoded by BC31_RS04350 or WP_000487652.1.
- sn-Glycero-3-phosphoethanolamine + H2O → Ethanolamine + Glycerol 3-phosphate + H+ in the cytosol. Glycerophosphodiester phosphodiesterase (Glycerophosphoethanolamine) (EC 3.1.4.46), encoded by (BC31_RS07005 or WP_000073575.1 or WP_000779084.1) or BC31_RS12805.
- 1-Acyl-sn-glycero-3-phosphoethanolamine (n-C14:0) + H2O → sn-Glycero-3-phosphoethanolamine + H+ + tetradecanoate (n-C14:0) in the cytosol. Lysophospholipase L1 (2-acylglycerophosphoethanolamine, n-C14:0) (EC 3.1.1.5), encoded by WP_000487652.1 or BC31_RS04350.
- 1-Acyl-sn-glycero-3-phosphoethanolamine (n-C14:1) + H2O → sn-Glycero-3-phosphoethanolamine + H+ + tetradecenoate (n-C14:1) in the cytosol. Lysophospholipase L1 (2-acylglycerophosphoethanolamine, n-C14:1) (EC 3.1.1.5), encoded by WP_000487652.1 or BC31_RS04350.
- 1-Acyl-sn-glycero-3-phosphoethanolamine (n-C16:0) + H2O → sn-Glycero-3-phosphoethanolamine + H+ + Hexadecanoate (n-C16:0) in the cytosol. Lysophospholipase L1 (2-acylglycerophosphoethanolamine, n-C16:0) (EC 3.1.1.5), encoded by WP_000487652.1 or BC31_RS04350.
- 1-Acyl-sn-glycero-3-phosphoethanolamine (n-C16:1) + H2O → sn-Glycero-3-phosphoethanolamine + H+ + Hexadecenoate (n-C16:1) in the cytosol. Lysophospholipase L1 (2-acylglycerophosphoethanolamine, n-C16:1) (EC 3.1.1.5), encoded by BC31_RS04350 or WP_000487652.1.
- 1-Acyl-sn-glycero-3-phosphoethanolamine (n-C18:0) + H2O → sn-Glycero-3-phosphoethanolamine + H+ + octadecanoate (n-C18:0) in the cytosol. Lysophospholipase L1 (2-acylglycerophosphoethanolamine, n-C18:0) (EC 3.1.1.5), encoded by BC31_RS04350 or WP_000487652.1.
- 1-Acyl-sn-glycero-3-phosphoethanolamine (n-C18:1) + H2O → sn-Glycero-3-phosphoethanolamine + H+ + octadecenoate (n-C18:1) in the cytosol. Lysophospholipase L1 (2-acylglycerophosphoethanolamine, n-C18:1) (EC 3.1.1.5), encoded by BC31_RS04350 or WP_000487652.1.
- 1-Acyl-sn-glycero-3-phosphoglycerol (n-C12:0) + H2O → laurate + Glycerophosphoglycerol + H+ in the cytosol. Lysophospholipase L1 (2-acylglycerophosphoglycerol, n-C12:0) (EC 3.1.1.5), encoded by WP_000487652.1 or BC31_RS04350.
- Glycerophosphoglycerol + H2O → Glycerol 3-phosphate + Glycerol + H+ in the cytosol. Glycerophosphodiester phosphodiesterase (Glycerophosphoglycerol) (EC 3.1.4.46), encoded by (WP_000779084.1 or WP_000073575.1 or BC31_RS07005) or BC31_RS12805.
- 1-Acyl-sn-glycero-3-phosphoglycerol (n-C14:0) + H2O → Glycerophosphoglycerol + H+ + tetradecanoate (n-C14:0) in the cytosol. Lysophospholipase L1 (2-acylglycerophosphoglycerol, n-C14:0) (EC 3.1.1.5), encoded by BC31_RS04350 or WP_000487652.1.
- 1-Acyl-sn-glycero-3-phosphoglycerol (n-C14:1) + H2O → Glycerophosphoglycerol + H+ + tetradecenoate (n-C14:1) in the cytosol. Lysophospholipase L1 (2-acylglycerophosphoglycerol, n-C14:1) (EC 3.1.1.5), encoded by WP_000487652.1 or BC31_RS04350.
- 1-Acyl-sn-glycero-3-phosphoglycerol (n-C16:0) + H2O → Glycerophosphoglycerol + H+ + Hexadecanoate (n-C16:0) in the cytosol. Lysophospholipase L1 (2-acylglycerophosphoglycerol, n-C16:0) (EC 3.1.1.5), encoded by WP_000487652.1 or BC31_RS04350.
- 1-Acyl-sn-glycero-3-phosphoglycerol (n-C16:1) + H2O → Glycerophosphoglycerol + H+ + Hexadecenoate (n-C16:1) in the cytosol. Lysophospholipase L1 (2-acylglycerophosphoglycerol, n-C16:1) (EC 3.1.1.5), encoded by BC31_RS04350 or WP_000487652.1.
- 1-Acyl-sn-glycero-3-phosphoglycerol (n-C18:0) + H2O → Glycerophosphoglycerol + H+ + octadecanoate (n-C18:0) in the cytosol. Lysophospholipase L1 (2-acylglycerophosphoglycerol, n-C18:0) (EC 3.1.1.5), encoded by BC31_RS04350 or WP_000487652.1.
- 1-Acyl-sn-glycero-3-phosphoglycerol (n-C18:1) + H2O → Glycerophosphoglycerol + H+ + octadecenoate (n-C18:1) in the cytosol. Lysophospholipase L1 (2-acylglycerophosphoglycerol, n-C18:1) (EC 3.1.1.5), encoded by BC31_RS04350 or WP_000487652.1.
- 2-dodecanoyl-sn-glycerol 3-phosphate + H2O → laurate + Glycerol 3-phosphate + 2 H+ in the cytosol. Lysophospholipase L2 (2-acylglycerophosphotidate, n-C12:0) (EC 3.1.1.5), encoded by WP_000487652.1 or BC31_RS04350.
- 2-tetradecanoyl-sn-glycerol 3-phosphate + H2O → Glycerol 3-phosphate + 2 H+ + tetradecanoate (n-C14:0) in the cytosol. Lysophospholipase L2 (2-acylglycerophosphotidate, n-C14:0) (EC 3.1.1.5), encoded by WP_000487652.1 or BC31_RS04350.
- 2-tetradec-7-enoyl-sn-glycerol 3-phosphate + H2O → Glycerol 3-phosphate + 2 H+ + tetradecenoate (n-C14:1) in the cytosol. Lysophospholipase L2 (2-acylglycerophosphotidate, n-C14:1) (EC 3.1.1.5), encoded by BC31_RS04350 or WP_000487652.1.
- 2-hexadecanoyl-sn-glycerol 3-phosphate + H2O → Glycerol 3-phosphate + 2 H+ + Hexadecanoate (n-C16:0) in the cytosol. Lysophospholipase L2 (2-acylglycerophosphotidate, n-C16:0) (EC 3.1.1.5), encoded by BC31_RS04350 or WP_000487652.1.
- 2-hexadec-9-enoyl-sn-glycerol 3-phosphate + H2O → Glycerol 3-phosphate + 2 H+ + Hexadecenoate (n-C16:1) in the cytosol. Lysophospholipase L2 (2-acylglycerophosphotidate, n-C16:1) (EC 3.1.1.5), encoded by WP_000487652.1 or BC31_RS04350.
- 2-octadecanoyl-sn-glycerol 3-phosphate + H2O → Glycerol 3-phosphate + 2 H+ + octadecanoate (n-C18:0) in the cytosol. Lysophospholipase L2 (2-acylglycerophosphotidate, n-C18:0) (EC 3.1.1.5), encoded by BC31_RS04350 or WP_000487652.1.
- 2-octadec-11-enoyl-sn-glycerol 3-phosphate + H2O → Glycerol 3-phosphate + 2 H+ + octadecenoate (n-C18:1) in the cytosol. Lysophospholipase L2 (2-acylglycerophosphotidate, n-C18:1) (EC 3.1.1.5), encoded by BC31_RS04350 or WP_000487652.1.
- 2-Acyl-sn-glycero-3-phosphoethanolamine (n-C12:0) + H2O → laurate + sn-Glycero-3-phosphoethanolamine + H+ in the cytosol. Lysophospholipase L2 (2-acylglycerophosphoethanolamine, n-C12:0) (EC 3.1.1.5), encoded by WP_000487652.1 or BC31_RS04350.
- 2-Acyl-sn-glycero-3-phosphoethanolamine (n-C14:0) + H2O → sn-Glycero-3-phosphoethanolamine + H+ + tetradecanoate (n-C14:0) in the cytosol. Lysophospholipase L2 (2-acylglycerophosphoethanolamine, n-C14:0) (EC 3.1.1.5), encoded by BC31_RS04350 or WP_000487652.1.
- 2-Acyl-sn-glycero-3-phosphoethanolamine (n-C14:1) + H2O → sn-Glycero-3-phosphoethanolamine + H+ + tetradecenoate (n-C14:1) in the cytosol. Lysophospholipase L2 (2-acylglycerophosphoethanolamine, n-C14:1) (EC 3.1.1.5), encoded by WP_000487652.1 or BC31_RS04350.
- 2-Acyl-sn-glycero-3-phosphoethanolamine (n-C16:0) + H2O → sn-Glycero-3-phosphoethanolamine + H+ + Hexadecanoate (n-C16:0) in the cytosol. Lysophospholipase L2 (2-acylglycerophosphoethanolamine, n-C16:0) (EC 3.1.1.5), encoded by WP_000487652.1 or BC31_RS04350.
- 2-Acyl-sn-glycero-3-phosphoethanolamine (n-C16:1) + H2O → sn-Glycero-3-phosphoethanolamine + H+ + Hexadecenoate (n-C16:1) in the cytosol. Lysophospholipase L2 (2-acylglycerophosphoethanolamine, n-C16:1) (EC 3.1.1.5), encoded by BC31_RS04350 or WP_000487652.1.
- 2-Acyl-sn-glycero-3-phosphoethanolamine (n-C18:0) + H2O → sn-Glycero-3-phosphoethanolamine + H+ + octadecanoate (n-C18:0) in the cytosol. Lysophospholipase L2 (2-acylglycerophosphoethanolamine, n-C18:0) (EC 3.1.1.5), encoded by BC31_RS04350 or WP_000487652.1.
- 2-Acyl-sn-glycero-3-phosphoethanolamine (n-C18:1) + H2O → sn-Glycero-3-phosphoethanolamine + H+ + octadecenoate (n-C18:1) in the cytosol. Lysophospholipase L2 (2-acylglycerophosphoethanolamine, n-C18:1) (EC 3.1.1.5), encoded by WP_000487652.1 or BC31_RS04350.
- 2-Acyl-sn-glycero-3-phosphoglycerol (n-C12:0) + H2O → laurate + Glycerophosphoglycerol + H+ in the cytosol. Lysophospholipase L2 (2-acylglycerophosphoglycerol, n-C12:0) (EC 3.1.1.5), encoded by BC31_RS04350 or WP_000487652.1.
- 2-Acyl-sn-glycero-3-phosphoglycerol (n-C14:0) + H2O → Glycerophosphoglycerol + H+ + tetradecanoate (n-C14:0) in the cytosol. Lysophospholipase L2 (2-acylglycerophosphoglycerol, n-C14:0) (EC 3.1.1.5), encoded by BC31_RS04350 or WP_000487652.1.
- 2-Acyl-sn-glycero-3-phosphoglycerol (n-C14:1) + H2O → Glycerophosphoglycerol + H+ + tetradecenoate (n-C14:1) in the cytosol. Lysophospholipase L2 (2-acylglycerophosphoglycerol, n-C14:1) (EC 3.1.1.5), encoded by WP_000487652.1 or BC31_RS04350.
- 2-Acyl-sn-glycero-3-phosphoglycerol (n-C16:0) + H2O → Glycerophosphoglycerol + H+ + Hexadecanoate (n-C16:0) in the cytosol. Lysophospholipase L2 (2-acylglycerophosphoglycerol, n-C16:0) (EC 3.1.1.5), encoded by BC31_RS04350 or WP_000487652.1.
- 2-Acyl-sn-glycero-3-phosphoglycerol (n-C16:1) + H2O → Glycerophosphoglycerol + H+ + Hexadecenoate (n-C16:1) in the cytosol. Lysophospholipase L2 (2-acylglycerophosphoglycerol, n-C16:1) (EC 3.1.1.5), encoded by WP_000487652.1 or BC31_RS04350.
- 2-Acyl-sn-glycero-3-phosphoglycerol (n-C18:0) + H2O → Glycerophosphoglycerol + H+ + octadecanoate (n-C18:0) in the cytosol. Lysophospholipase L2 (2-acylglycerophosphoglycerol, n-C18:0) (EC 3.1.1.5), encoded by WP_000487652.1 or BC31_RS04350.
- 2-Acyl-sn-glycero-3-phosphoglycerol (n-C18:1) + H2O → Glycerophosphoglycerol + H+ + octadecenoate (n-C18:1) in the cytosol. Lysophospholipase L2 (2-acylglycerophosphoglycerol, n-C18:1) (EC 3.1.1.5), encoded by WP_000487652.1 or BC31_RS04350.
- H2O + Serine phosphoethanolamine ⇌ O-phosphonatoethanaminium(1-) + H+ + L-serine in the cytosol. Serine-phosphoethanolamine ethanolaminephosphohydrolase, encoded by BC31_RS08855.
- CTP + O-phosphonatoethanaminium(1-) + H+ → CDP-ethanolamine(1-) + Diphosphate in the cytosol. Phosphoethanolamine Cytidyltransferase (EC 2.7.7.14), encoded by BC31_RS23425.
- 1-alkyl 2-acylglycerol + CDP-ethanolamine(1-) + H+ → 1-alkyl 2-acylglycerol 3-phosphoethanolamine + CMP + H2O in the cytosol. Alkyl Acylglycerol Phosphoethanolamine Transferase, encoded by WP_000964134.1 or BC31_RS01085.
- S-Adenosyl-L-methionine + O-phosphonatoethanaminium(1-) ⇌ N-methylethanolaminium phosphate(1-) + S-Adenosyl-L-homocysteine + H+ in the cytosol. S-Adenosyl-L-Methionine:Ethanolamine-Phosphate N-Methyltransferase (EC 2.1.1.103), encoded by WP_000139114.1.
- N-methylethanolaminium phosphate(1-) + CTP + H+ ⇌ CDP-N-methylethanolamine + Diphosphate in the cytosol. CTP:N-methylethanolamine-phosphate cytidylyltransferase, encoded by WP_000246158.1 or BC31_RS10350.